ModelinRefCondition_4adcho_c (bgoli/cbmpy-dev): Inorganic Ion Transport and Metabolism
Organism: an organism or community that the file does not name
11 reactions.
The model file names no subsystems; reactions are grouped by the subsystem or pathway that their identifiers have in BiGG, VMH, KEGG or MetaCyc, so a group may be only a fragment of its pathway.

1. iron (II) transport via ABC system (periplasm) (FE2abcpp)
   ATP [cytosol] + H2O [cytosol] + Fe2+ [periplasm] => ADP [cytosol] + H+ [cytosol] + Phosphate [cytosol] + Fe2+ [cytosol]

2. Cobalt (Co+2) ABC transporter (periplasm) (COBALT2abcpp)
   ATP [cytosol] + H2O [cytosol] + Co2+ [cytosol] => ADP [cytosol] + H+ [cytosol] + Phosphate [cytosol] + Co2+ [periplasm]

3. sulfate transport via ABC system (periplasm) (SULabcpp), EC 3.6.3.25
   ATP [cytosol] + H2O [cytosol] + Sulfate [periplasm] => ADP [cytosol] + H+ [cytosol] + Phosphate [cytosol] + Sulfate [cytosol]

4. sodium transport out via proton antiport (cytoplasm to periplasm) (NAt3pp)
   H+ [periplasm] + Sodium [cytosol] <=> H+ [cytosol] + Sodium [periplasm]

5. phosphate transport via ABC system (uptake, periplasm) (PIuabcpp), EC 3.6.3.27
   ATP [cytosol] + H2O [cytosol] + Phosphate [periplasm] => ADP [cytosol] + H+ [cytosol] + 2 Phosphate [cytosol]

6. ammonia ireversible transport (periplasm) (NH4tpp)
   H+ [periplasm] + Ammonium [periplasm] => H+ [cytosol] + Ammonium [cytosol]

7. calcium (Ca+2) transport out via proton antiport (periplasm) (CA2t3pp)
   H+ [periplasm] + Calcium [cytosol] => H+ [cytosol] + Calcium [periplasm]

8. magnesium (+2) transport in via P-type Atpase (MG2tpp)
   ATP [cytosol] + H2O [cytosol] + magnesium [periplasm] => ADP [cytosol] + H+ [cytosol] + Phosphate [cytosol] + magnesium [cytosol]

9. molybdate transport via ABC system (periplasm) (MOBDabcpp), EC 3.6.3.29
   ATP [cytosol] + H2O [cytosol] + Molybdate [periplasm] => ADP [cytosol] + H+ [cytosol] + Phosphate [cytosol] + Molybdate [cytosol]

10. Zinc (Zn+2) ABC transporter (periplasm) (ZN2abcpp), EC 3.6.3.5
   ATP [cytosol] + H2O [cytosol] + Zinc [cytosol] => ADP [cytosol] + H+ [cytosol] + Phosphate [cytosol] + Zinc [periplasm]

11. zinc (Zn+2) transport via ABC system (periplasm) (ZNabcpp), EC 3.6.3.5
   ATP [cytosol] + H2O [cytosol] + Zinc [periplasm] => ADP [cytosol] + H+ [cytosol] + Phosphate [cytosol] + Zinc [cytosol]